Arginine and proline metabolism in Serratia liquefaciens
Subsystem of Serratia_liquefaciens_S45_bc45_testmultiplegenomes (TheMEMOLab/SalmonMicrobialGenomeAtlas_SMGA), a genome-scale metabolic model of Serratia liquefaciens. It holds 37 reactions and 58 genes.
The model file names no subsystems; reactions are grouped by the subsystem or pathway that their identifiers have in BiGG, VMH, KEGG or MetaCyc, so a group may be only a fragment of its pathway.

- H2O + 3 H+ + Allophanate -> 2 CO2 + 2 Ammonium in the cytosol. urea 1 carboxylate amidohydrolase (EC 3.5.1.54), encoded by Serratia_liquefaciens_S45_bc45__testmultiplegenomes.RAST.CDS.396 or (Serratia_liquefaciens_S45_bc45__testmultiplegenomes.RAST.CDS.585 and Serratia_liquefaciens_S45_bc45__testmultiplegenomes.RAST.CDS.586).
- H2O + L-Arginine -> Urea + Ornithine in the cytosol. L Arginine amidinohydrolase (EC 3.5.3.1), encoded by Serratia_liquefaciens_S45_bc45__testmultiplegenomes.RAST.CDS.2156.
- H2O + N2-Acetyl-L-ornithine <-> Acetate + Ornithine in the cytosol. N2 Acetyl L ornithine amidohydrolase (EC 3.5.1.14, 3.5.1.16), encoded by Serratia_liquefaciens_S45_bc45__testmultiplegenomes.RAST.CDS.2073.
- H2O + Naccitr_L <-> Acetate + L-Citrulline in the cytosol. N acetyl L citrulline amidohydrolase (EC 3.5.1.16), encoded by Serratia_liquefaciens_S45_bc45__testmultiplegenomes.RAST.CDS.2073.
- H+ + Ornithine -> CO2 + Putrescine in the cytosol. L ornithine carboxy lyase putrescine forming (EC 4.1.1.17), encoded by Serratia_liquefaciens_S45_bc45__testmultiplegenomes.RAST.CDS.2744 or Serratia_liquefaciens_S45_bc45__testmultiplegenomes.RAST.CDS.1469.
- ATP + L-Glutamate + Putrescine -> H+ + ADP + Phosphate + Gamma-glutamyl-putrescine in the cytosol. glutamate putrescine ligase (EC 6.3.1.11), encoded by Serratia_liquefaciens_S45_bc45__testmultiplegenomes.RAST.CDS.5054 or Serratia_liquefaciens_S45_bc45__testmultiplegenomes.RAST.CDS.3678.
- Ornithine -> Ammonium + L-Proline in the cytosol. L ornithine ammonia lyase cyclizing L proline forming (EC 4.3.1.12), encoded by Serratia_liquefaciens_S45_bc45__testmultiplegenomes.RAST.CDS.1874 or Serratia_liquefaciens_S45_bc45__testmultiplegenomes.RAST.CDS.3993.
- NAD+ + L-Proline <-> 2 H+ + NADH + 1-Pyrroline-5-carboxylate in the cytosol. L Proline NAD plus 5 oxidoreductase (EC 1.5.1.2), encoded by Serratia_liquefaciens_S45_bc45__testmultiplegenomes.RAST.CDS.2757.
- NADP+ + L-Proline <-> 2 H+ + NADPH + 1-Pyrroline-5-carboxylate in the cytosol. L Proline NADP plus 5 oxidoreductase (EC 1.5.1.2), encoded by Serratia_liquefaciens_S45_bc45__testmultiplegenomes.RAST.CDS.2757.
- FAD + L-Proline <-> FADH2 + 1-Pyrroline-5-carboxylate in the cytosol. Proline dehydrogenase (EC 1.5.99.8), encoded by Serratia_liquefaciens_S45_bc45__testmultiplegenomes.RAST.CDS.4064.
- Carbamoyl phosphate + Ornithine -> H+ + Phosphate + L-Citrulline in the cytosol. Carbamoyl phosphate L ornithine carbamoyltransferase (EC 2.1.3.3), encoded by Serratia_liquefaciens_S45_bc45__testmultiplegenomes.RAST.CDS.1415.
- H2O + 4gubut <-> Urea + 4-Aminobutanoate in the cytosol. 4 Guanidinobutanoate amidinohydrolase (EC 3.5.3.7), encoded by Serratia_liquefaciens_S45_bc45__testmultiplegenomes.RAST.CDS.159.
- H+ + L-Arginine -> CO2 + Agmatine in the cytosol. L arginine carboxy lyase agmatine forming (EC 4.1.1.19), encoded by Serratia_liquefaciens_S45_bc45__testmultiplegenomes.RAST.CDS.2814.
- H2O + Agmatine -> Urea + Putrescine in the cytosol. Agmatine amidinohydrolase (EC 3.5.3.11), encoded by Serratia_liquefaciens_S45_bc45__testmultiplegenomes.RAST.CDS.2815.
- Succinyl-CoA + L-Arginine -> H+ + CoA + N2-Succinyl-L-arginine in the cytosol. succinyl CoA L arginine N2 succinyltransferase (EC 2.3.1.109), encoded by Serratia_liquefaciens_S45_bc45__testmultiplegenomes.RAST.CDS.4151.
- 2 H2O + 2 H+ + N2-Succinyl-L-arginine -> CO2 + 2 Ammonium + N2-Succinyl-L-ornithine in the cytosol. N2 succinyl L arginine iminohydrolase decarboxylating (EC 2.6.1.69, 3.5.3.23), encoded by Serratia_liquefaciens_S45_bc45__testmultiplegenomes.RAST.CDS.4153.
- 2-Oxoglutarate + N2-Succinyl-L-ornithine <-> L-Glutamate + N2-Succinyl-L-glutamate 5-semialdehyde in the cytosol. N2 succinyl L ornithine 2 oxoglutarate 5 aminotransferase (EC 2.6.1.13, 2.6.1.81), encoded by Serratia_liquefaciens_S45_bc45__testmultiplegenomes.RAST.CDS.4150.
- ATP + L-Glutamate -> ADP + L-Glutamate 5-phosphate in the cytosol. ATP L glutamate 5 phosphotransferase (EC 2.7.2.11), encoded by Serratia_liquefaciens_S45_bc45__testmultiplegenomes.RAST.CDS.949.
- H+ + NADPH + L-Glutamate 5-phosphate -> Phosphate + NADP+ + L-Glutamate 5-semialdehyde in the cytosol. L glutamate 5 semialdehyde NADP plus 5 oxidoreductase phosphorylating (EC 1.2.1.41), encoded by Serratia_liquefaciens_S45_bc45__testmultiplegenomes.RAST.CDS.948.
- H2O + NAD+ + L-Glutamate 5-semialdehyde -> 2 H+ + NADH + L-Glutamate in the cytosol. L Glutamate 5 semialdehyde NAD plus oxidoreductase (EC 1.2.1.88, 1.5.1.12), encoded by Serratia_liquefaciens_S45_bc45__testmultiplegenomes.RAST.CDS.4064.
- L-Glutamate + Acetyl-CoA -> H+ + CoA + N-Acetyl-L-glutamate in the cytosol. acetyl CoA L glutamate N acetyltransferase (EC 2.3.1.1), encoded by Serratia_liquefaciens_S45_bc45__testmultiplegenomes.RAST.CDS.2994 or (Serratia_liquefaciens_S45_bc45__testmultiplegenomes.RAST.CDS.3337 or Serratia_liquefaciens_S45_bc45__testmultiplegenomes.RAST.CDS.300 or Serratia_liquefaciens_S45_bc45__testmultiplegenomes.RAST.CDS.472 or Serratia_liquefaciens_S45_bc45__testmultiplegenomes.RAST.CDS.346 or Serratia_liquefaciens_S45_bc45__testmultiplegenomes.RAST.CDS.666 or Serratia_liquefaciens_S45_bc45__testmultiplegenomes.RAST.CDS.480 or Serratia_liquefaciens_S45_bc45__testmultiplegenomes.RAST.CDS.1627 or Serratia_liquefaciens_S45_bc45__testmultiplegenomes.RAST.CDS.2967 or Serratia_liquefaciens_S45_bc45__testmultiplegenomes.RAST.CDS.899 or Serratia_liquefaciens_S45_bc45__testmultiplegenomes.RAST.CDS.299 or Serratia_liquefaciens_S45_bc45__testmultiplegenomes.RAST.CDS.384 or Serratia_liquefaciens_S45_bc45__testmultiplegenomes.RAST.CDS.2214 or Serratia_liquefaciens_S45_bc45__testmultiplegenomes.RAST.CDS.908 or Serratia_liquefaciens_S45_bc45__testmultiplegenomes.RAST.CDS.3116).
- ATP + N-Acetyl-L-glutamate <-> ADP + N-Acetyl-L-glutamyl 5-phosphate in the cytosol. ATP N acetyl L glutamate 5 phosphotransferase (EC 2.7.2.8), encoded by Serratia_liquefaciens_S45_bc45__testmultiplegenomes.RAST.CDS.2075.
- H+ + NADPH + N-Acetyl-L-glutamyl 5-phosphate -> Phosphate + NADP+ + N-Acetyl-L-glutamate 5-semialdehyde in the cytosol. N acetyl L glutamate 5 semialdehyde NADP plus 5 oxidoreductase phosphrylating (EC 1.2.1.38), encoded by Serratia_liquefaciens_S45_bc45__testmultiplegenomes.RAST.CDS.2074.
- 2-Oxoglutarate + N2-Acetyl-L-ornithine <-> L-Glutamate + N-Acetyl-L-glutamate 5-semialdehyde in the cytosol. N2 Acetyl L ornithine 2 oxoglutarate aminotransferase (EC 2.6.1.11), encoded by Serratia_liquefaciens_S45_bc45__testmultiplegenomes.RAST.CDS.2275 or Serratia_liquefaciens_S45_bc45__testmultiplegenomes.RAST.CDS.2274.
- H2O + N2-Succinyl-L-glutamate <-> L-Glutamate + Succinate in the cytosol. N succinyl L glutamate amidohydrolase (EC 3.5.1.96), encoded by Serratia_liquefaciens_S45_bc45__testmultiplegenomes.RAST.CDS.4154.
- L-Glutamate 5-semialdehyde -> H2O + H+ + 1-Pyrroline-5-carboxylate in the cytosol. R03314, encoded by unknown gene.
- H2O + NAD+ + N2-Succinyl-L-glutamate 5-semialdehyde -> 2 H+ + NADH + N2-Succinyl-L-glutamate in the cytosol. N succinyl L glutamate 5 semialdehyde NAD plus oxidoreductase (EC 1.2.1.-, 1.2.1.71), encoded by Serratia_liquefaciens_S45_bc45__testmultiplegenomes.RAST.CDS.4152.
- H2O + NADP+ + 4-Aminobutanal -> 2 H+ + NADPH + 4-Aminobutanoate in the cytosol. 4 Aminobutyraldehyde NAD plus oxidoreductase (EC 1.2.1.3), encoded by Serratia_liquefaciens_S45_bc45__testmultiplegenomes.RAST.CDS.2833 or Serratia_liquefaciens_S45_bc45__testmultiplegenomes.RAST.CDS.4667 or Serratia_liquefaciens_S45_bc45__testmultiplegenomes.RAST.CDS.4549 or Serratia_liquefaciens_S45_bc45__testmultiplegenomes.RAST.CDS.4641 or Serratia_liquefaciens_S45_bc45__testmultiplegenomes.RAST.CDS.4631.
- Ammonium + 2 5 Dioxopentanoate -> H2O + H+ + 1p4h2cbxl in the cytosol. 1 Pyrroline 4 hydroxy 2 carboxylate aminohydrolase decyclizing (EC 3.5.4.22), encoded by Serratia_liquefaciens_S45_bc45__testmultiplegenomes.RAST.CDS.5349.
- H2O + NAD+ + 4-Aminobutanal -> 2 H+ + NADH + 4-Aminobutanoate in the cytosol. 4 aminobutanal NAD plus 1 oxidoreductase (EC 1.2.1.-, 1.2.1.19, 1.2.1.3), encoded by (Serratia_liquefaciens_S45_bc45__testmultiplegenomes.RAST.CDS.4667 or Serratia_liquefaciens_S45_bc45__testmultiplegenomes.RAST.CDS.4549 or Serratia_liquefaciens_S45_bc45__testmultiplegenomes.RAST.CDS.4641 or Serratia_liquefaciens_S45_bc45__testmultiplegenomes.RAST.CDS.4631 or Serratia_liquefaciens_S45_bc45__testmultiplegenomes.RAST.CDS.2833) or (Serratia_liquefaciens_S45_bc45__testmultiplegenomes.RAST.CDS.3173 or Serratia_liquefaciens_S45_bc45__testmultiplegenomes.RAST.CDS.3168).
- O2 + D-Proline -> H+ + Hydrogen peroxide + 1-Pyrroline-2-carboxylate in the cytosol. D Proline oxygen oxidoreductase (EC 1.4.3.3), encoded by Serratia_liquefaciens_S45_bc45__testmultiplegenomes.RAST.CDS.5346.
- H2O + H+ + Creatinine <-> Ammonium + methhydntn in the cytosol. Creatinine iminohydrolase (EC 3.5.4.1, 3.5.4.21), encoded by Serratia_liquefaciens_S45_bc45__testmultiplegenomes.RAST.CDS.2261 or Serratia_liquefaciens_S45_bc45__testmultiplegenomes.RAST.CDS.2262.
- H2O + 4 Guanidinobutanamide -> Ammonium + 4gubut in the cytosol. 4 Guanidinobutanamide amidohydrolase (EC 3.5.1.4), encoded by Serratia_liquefaciens_S45_bc45__testmultiplegenomes.RAST.CDS.5141 or Serratia_liquefaciens_S45_bc45__testmultiplegenomes.RAST.CDS.975.
- Trans 4 Hydroxy L proline <-> 4hpro_D in the cytosol. trans 4 Hydroxy L proline 2 epimerase (EC 5.1.1.8), encoded by Serratia_liquefaciens_S45_bc45__testmultiplegenomes.RAST.CDS.5347.
- O2 + 4hpro_D -> H+ + Hydrogen peroxide + 1p4h2cbxl in the cytosol. cis 4 Hydroxy D proline oxygen oxidoreductase deaminating (EC 1.4.3.3), encoded by Serratia_liquefaciens_S45_bc45__testmultiplegenomes.RAST.CDS.5346.
- H2O + NAD+ + Gamma-glutamyl-gamma-butyraldehyde -> 2 H+ + NADH + Gamma-glutamyl-gamma aminobutyric acid in the cytosol. R07417 (EC 1.2.1.-), encoded by Serratia_liquefaciens_S45_bc45__testmultiplegenomes.RAST.CDS.5057.
- H2O + NADP+ + Gamma-glutamyl-gamma-butyraldehyde -> 2 H+ + NADPH + Gamma-glutamyl-gamma aminobutyric acid in the cytosol. R07418 (EC 1.2.1.-), encoded by Serratia_liquefaciens_S45_bc45__testmultiplegenomes.RAST.CDS.5057.